GCA_013304445.1 (dienerlab/2026_strain_course): indole-3-acetate biosynthesis VI (bacteria)
Organism: an organism or community that the file does not name
9 reactions and 2 genes.

- 2-Oxoglutarate + L-Aspartate ⇌ L-Glutamate + Oxaloacetate in the cytosol. L-Aspartate:2-oxoglutarate aminotransferase (EC 2.6.1.1, 2.6.1.57, 2.6.1.27), encoded by JAAITA010000003_1_197 or JAAITA010000007_1_57.
- 2-Oxoglutarate + L-Tryptophan ⇌ L-Glutamate + Indolepyruvate in the cytosol. L-Tryptophan:2-oxoglutarate aminotransferase (EC 2.6.1.1, 2.6.1.57, 2.6.1.27), encoded by JAAITA010000003_1_197 or JAAITA010000007_1_57.
- 2-Oxoglutarate + L-Phenylalanine ⇌ L-Glutamate + Phenylpyruvate in the cytosol. L-Phenylalanine:2-oxoglutarate aminotransferase (EC 2.6.1.1, 2.6.1.57, 2.6.1.27), encoded by JAAITA010000003_1_197 or JAAITA010000007_1_57.
- 2-Oxoglutarate + L-Tyrosine ⇌ L-Glutamate + p-hydroxyphenylpyruvate in the cytosol. L-Tyrosine:2-oxoglutarate aminotransferase (EC 2.6.1.1, 2.6.1.57, 2.6.1.27), encoded by JAAITA010000003_1_197 or JAAITA010000007_1_57.
- 2-Oxoglutarate + L-Cysteine ⇌ L-Glutamate + Mercaptopyruvate in the cytosol. L-Cysteine:2-oxoglutarate aminotransferase (EC 2.6.1.1, 2.6.1.57, 2.6.1.27), encoded by JAAITA010000003_1_197 or JAAITA010000007_1_57.
- 2-Oxoglutarate + L-Cysteate ⇌ L-Glutamate + 3-Sulfopyruvate in the cytosol. L-Cysteate:2-oxoglutarate aminotransferase (EC 2.6.1.1, 2.6.1.57, 2.6.1.27), encoded by JAAITA010000003_1_197 or JAAITA010000007_1_57.
- 2-Oxoglutarate + 3-Sulfinoalanine ⇌ L-Glutamate + 3-Sulfinopyruvate in the cytosol. 3-Sulfino-L-alanine:2-oxoglutarate aminotransferase (EC 2.6.1.1, 2.6.1.57, 2.6.1.27), encoded by JAAITA010000003_1_197 or JAAITA010000007_1_57.
- 2-Oxoglutarate + 5-Hydroxy-L-tryptophan ⇌ L-Glutamate + 5-Hydroxyindolepyruvate in the cytosol. 5-Hydroxy-L-tryptophan:2-oxoglutarate aminotransferase (EC 2.6.1.1, 2.6.1.57, 2.6.1.27), encoded by JAAITA010000003_1_197 or JAAITA010000007_1_57.
- 2-Oxoglutarate + (2S,4R)-2-amino-4-hydroxypentanedioate ⇌ L-Glutamate + (2R)-2-hydroxy-4-oxopentanedioate in the cytosol. L-erythro-4-Hydroxyglutamate:2-oxoglutarate aminotransferase (EC 2.6.1.1, 2.6.1.57, 2.6.1.27), encoded by JAAITA010000003_1_197 or JAAITA010000007_1_57.